Aminosugar metabolism in Bacillus megaterium NBRC 15308 ATCC 14581
Subsystem of AGORA2 Bacillus megaterium NBRC 15308 ATCC 14581, a genome-scale metabolic model of Bacillus megaterium NBRC 15308 ATCC 14581, version 2.01. It holds 11 reactions and 14 genes.

1. N-Acetylglucosamine Kinase, EC 2.7.1.59
   N-acetyl-D-glucosamine + ATP => N-acetyl-D-glucosamine 6-phosphate(2-) + ADP + H+  (cytosol)

2. N-Acetylglucosamine-6-Phosphate Deacetylase, EC 3.5.1.25
   N-acetyl-D-glucosamine 6-phosphate(2-) + H2O => Acetate + D-Glucosamine 6-phosphate  (cytosol)
   Genes: BMT_RS05065

3. Glucosamine-6-Phosphate Deaminase, EC 3.5.99.6
   D-Glucosamine 6-phosphate + H2O => D-Fructose 6-phosphate + Ammonium  (cytosol)
   Genes: BMT_RS05070

4. Glutamine-Fructose-6-Phosphate Transaminase, EC 2.6.1.16
   D-Fructose 6-phosphate + L-glutamine => D-Glucosamine 6-phosphate + L-glutamate  (cytosol)
   Genes: BMT_RS27125

5. UDP-N-Acetylglucosamine Diphosphorylase, EC 2.7.7.23
   N-Acetyl-D-glucosamine 1-phosphate + H+ + UTP => Diphosphate + UDP-N-acetyl-alpha-D-glucosamine(2-)  (cytosol)
   Genes: BMT_RS04370 and BMT_RS04370

6. UDP-N-acetylglucosamine 2-epimerase, EC 5.1.3.14
   UDP-N-acetyl-alpha-D-glucosamine(2-) <=> UDP-N-acetyl-D-mannosamine  (cytosol)
   Genes: BMT_RS05260 or BMT_RS06505

7. beta-1,4-N-acetylmannosaminyltransferase, EC 2.4.1.187
   UDP-N-acetyl-D-mannosamine + Undecaprenyl diphospho N-acetyl-glucosamine <=> N-Acetyl-beta-D-mannosaminyl-1,4-N-acetyl-D- glucosaminyldiphosphoundecaprenol + H+ + UDP  (cytosol)
   Genes: BMT_RS03215

8. UDP-N-acetyl-D-mannosamine oxidoreductase, EC 1.1.1.336
   H2O + 2 NAD+ + UDP-N-acetyl-D-mannosamine => 3 H+ + 2 NADH + UDP-N-acetyl-D-mannosaminouronate  (cytosol)
   Genes: BMT_RS03210 or BMT_RS09955

9. UDP-N-acetyl-D-glucosamine 2-epimerase (Hydrolysis), EC 3.2.1.183, 5.1.3.14, 5.1.3.7
   H2O + UDP-N-acetyl-alpha-D-glucosamine(2-) <=> N-acetyl-D-mannosamine + H+ + UDP  (cytosol)
   Genes: BMT_RS06505 or BMT_RS05260

10. UDP-N-Acetylglucosamine 4-Epimerase, EC 5.1.3.7
   UDP-N-acetyl-alpha-D-glucosamine(2-) <=> UDP-N-acetyl-D-galactosamine(2-)  (cytosol)
   Genes: BMT_RS22325 or BMT_RS09895 or BMT_RS20625

11. UDP-N-acetylglucosamine 1-carboxyvinyltransferase (EC 2.5.1.7)
   Phosphoenolpyruvate + UDP-N-acetyl-alpha-D-glucosamine(2-) <=> phosphate + UDP-N-acetyl-3-O-(1-carboxyvinyl)-D-glucosamine  (cytosol)
   Genes: BMT_RS06575 or BMT_RS06430

Genes: BMT_RS05065, BMT_RS05070, BMT_RS27125, BMT_RS03215, BMT_RS03210, BMT_RS09955, BMT_RS05260, BMT_RS06505, BMT_RS22325, BMT_RS09895, BMT_RS20625, BMT_RS06575, BMT_RS06430, BMT_RS04370